Pathway: Arginine biosynthesis - Myroides sp. ZB35
KEGG pathway myz00220
Organism: Myroides sp. ZB35 (Prokaryotes > Bacteria > Bacteroidota > Myroides)
The steps and any description are KEGG's general ones. This genome's genes are matched to them by orthology.
Only part of this genome's gene assignments is listed here.
Class: Metabolism > Amino acid metabolism

[Arginine biosynthesis, glutamate => acetylcitrulline => arginine (module M00845, partly present)]
1) L-Glutamate => N-Acetyl-L-glutamate. Reaction R00259.
2) N-Acetyl-L-glutamate => N-Acetyl-L-glutamate 5-phosphate. ATP + N-Acetyl-L-glutamate <=> ADP + N-Acetyl-L-glutamate 5-phosphate (R02649, EC 2.7.2.8). Catalysed by acetylglutamate kinase: BK054_05020.
3) N-Acetyl-L-glutamate 5-phosphate => N-Acetyl-L-glutamate 5-semialdehyde. N-Acetyl-L-glutamate 5-semialdehyde + Orthophosphate + NADP+ <=> N-Acetyl-L-glutamate 5-phosphate + NADPH + H+ (R03443, EC 1.2.1.38). Catalysed by N-acetyl-gamma-glutamyl-phosphate reductase: BK054_05035.
4) N-Acetyl-L-glutamate 5-semialdehyde => N-Acetylornithine. N-Acetylornithine + 2-Oxoglutarate <=> N-Acetyl-L-glutamate 5-semialdehyde + L-Glutamate (R02283, EC 2.6.1.11). Catalysed by acetylornithine/N-succinyldiaminopimelate aminotransferase: BK054_05030, BK054_11250.
5) N-Acetylornithine + Carbamoyl phosphate => N-Acetyl-L-citrulline. Reaction R07245.
6) N-Acetyl-L-citrulline => L-Citrulline. N-Acetyl-L-citrulline + H2O <=> Acetate + L-Citrulline (R09107, EC 3.5.1.16). Catalysed by acetylornithine deacetylase: BK054_05015.
7) L-Citrulline + L-Aspartate => N-(L-Arginino)succinate. ATP + L-Citrulline + L-Aspartate <=> AMP + Diphosphate + N-(L-Arginino)succinate (R01954, EC 6.3.4.5). Catalysed by argininosuccinate synthase: BK054_05040.
8) N-(L-Arginino)succinate => L-Arginine + Fumarate. N-(L-Arginino)succinate <=> Fumarate + L-Arginine (R01086, EC 4.3.2.1). Catalysed by argininosuccinate lyase: BK054_05010.

[Ornithine-ammonia cycle (module M00978, partly present)]
1) Ammonia => L-Glutamine. ATP + L-Glutamate + Ammonia <=> ADP + Orthophosphate + L-Glutamine (R00253, EC 6.3.1.2). Catalysed by glutamine synthetase: BK054_13625.
2) L-Glutamine => Carbamoyl phosphate. 2 ATP + L-Glutamine + HCO3- + H2O <=> 2 ADP + Orthophosphate + L-Glutamate + Carbamoyl phosphate (R00575, EC 6.3.5.5). Catalysed by carbamoyl-phosphate synthase large subunit: BK054_10030; carbamoyl-phosphate synthase small subunit: BK054_02395.
3) Carbamoyl phosphate => L-Citrulline. Reaction R01398.
4) L-Citrulline => N-(L-Arginino)succinate. Reaction R01954 (BK054_05040), as in step 7 of module M00845.
5) N-(L-Arginino)succinate => L-Arginine. Reaction R01086 (BK054_05010), as in step 8 of module M00845.
6) L-Arginine => CO2 + Ammonia. Reaction R13308.

[Further reactions]
- N-Acetylornithine => L-Ornithine. N-Acetylornithine + H2O <=> Acetate + L-Ornithine (R00669, EC 3.5.1.16). Catalysed by acetylornithine deacetylase: BK054_05015.
- L-Glutamine => Ammonia. L-Glutamine + H2O <=> L-Glutamate + Ammonia (R00256, EC 3.5.1.2, 6.3.5.5). Catalysed by glutaminase: BK054_00820; carbamoyl-phosphate synthase large subunit: BK054_10030; carbamoyl-phosphate synthase small subunit: BK054_02395.
- Urea => Ammonia + HCO3-. Urea + 2 H2O <=> HCO3- + 2 Ammonia (R13420, EC 3.5.1.5). Catalysed by urease subunit alpha: BK054_16435; urease subunit beta: BK054_16440; urease subunit gamma: BK054_16445.
- 2-Oxoglutarate => L-Glutamate. L-Aspartate + 2-Oxoglutarate <=> Oxaloacetate + L-Glutamate (R00355, EC 2.6.1.1). Catalysed by aspartate aminotransferase: BK054_07490, BK054_17705.
